One subsystem of Path2Models BMID000000142563, a genome-scale metabolic model of Staphylococcus warneri (strain SG1): 20 reactions and 18 genes.
The model assigns no subsystems; reactions are grouped by the KEGG pathway of their KEGG reaction, so a group may be only a fragment of its pathway. Arrows are two-way because the pipeline did not curate directions.

reaction | equation | compartment | EC | gene rule | PMID
Bilirubin beta-diglucuronide glucuronosohydrolase | bis(beta-glucosyluronate)bilirubin + 2 H2O + 3 AH2 ⇌ 2 D-glucopyranuronate + 3 an oxidized electron acceptor + D-Urobilinogen | intracellular | 1.-.-.-, 3.2.1.31 | A284_11475 | -
protoheme IX farnesyltransferase | H2O + heme b + Farnesyl diphosphate ⇌ diphosphate(3-) + ferroheme o | intracellular | 2.5.1.- | A284_08250 | -
R07412 | ferroheme o ⇌ heme a | intracellular | - | A284_08255 | -
L-glutamate:tRNA(Glu) ligase (AMP-forming) | ATP + L-glutamate + tRNA(Glu) ⇌ diphosphate(3-) + AMP + L-glutamyl-tRNA(Glu) | intracellular | 6.1.1.17, 6.1.1.24 | A284_10710 | -
L-glutamate-semialdehyde: NADP+ oxidoreductase(L-glutamyl-tRNA(Glu)-forming) | H(+) + NADPH + L-glutamyl-tRNA(Glu) ⇌ (S)-4-amino-5-oxopentanoic acid zwitterion + NADP(+) + tRNA(Glu) | intracellular | 1.2.1.70 | A284_05420 | -
(S)-4-Amino-5-oxopentanoate 4,5-aminomutase | 5-aminolevulinate ⇌ (S)-4-amino-5-oxopentanoic acid zwitterion | intracellular | 5.4.3.8 | A284_04670 or A284_05445 | -
protoheme ferro-lyase (protoporphyrin-forming) | 2 H(+) + heme b ⇌ Fe(2+) + Protoporphyrin | intracellular | 4.99.1.1 | A284_04830 | -
Fe(II):oxygen oxidoreductase | 4 H(+) + 4 Fe(2+) + dioxygen ⇌ 4 Fe(3+) + 2 H2O | intracellular | 1.16.3.1 | A284_04530 | -
S-Adenosyl-L-methionine:uroporphyrin-III C-methyltransferase | H(+) + 2 H(+) + siroheme ⇌ Fe(2+) + sirohydrochlorin | intracellular | 4.99.1.4 | A284_01320 | -
S-Adenosyl-L-methionine:uroporphyrin-III C-methyltransferase | H(+) + NADH(2-) + sirohydrochlorin ⇌ NAD(+) + dihydrosirohydrochlorin | intracellular | 1.3.1.76, 2.1.1.107 | A284_01320 | -
S-adenosyl-L-methionine:uroporphyrin-III C-methyltransferase | H(+) + 2 S-adenosyl-L-homocysteine + dihydrosirohydrochlorin ⇌ 2 S-adenosyl-L-methionine + uroporphyrinogen III(8-) | intracellular | 2.1.1.107 | A284_01315 or A284_02445 | -
coproporphyrinogen-III:S-adenosyl-L-methionine oxidoreductase(decarboxylating) | 2 CO(2) + 2 5'-deoxyadenosine + protoporphyrinogen(2-) + 2 L-methionine zwitterion ⇌ 2 S-adenosyl-L-methionine + coproporphyrinogen III(4-) | intracellular | 1.3.99.22 | A284_05800 | -
Uroporphyrinogen-III carboxy-lyase | 4 H(+) + uroporphyrinogen III(8-) ⇌ 4 CO(2) + coproporphyrinogen III(4-) | intracellular | 4.1.1.37 | A284_04825 | -
Uroporphyrinogen I carboxy-lyase | 4 H(+) + uroporphyrinogen I ⇌ 4 CO(2) + coproporphyrinogen I | intracellular | 4.1.1.37 | A284_04825 | -
Coproporphyrinogen:oxygen oxidoreductase(decarboxylating) | 2 H(+) + dioxygen + coproporphyrinogen III(4-) ⇌ 2 CO(2) + 2 H2O + protoporphyrinogen(2-) | intracellular | 1.3.3.3 | A284_05800 | -
protoporphyrinogen-IX:oxygen oxidoreductase | 3 hydrogen peroxide + Protoporphyrin ⇌ protoporphyrinogen(2-) + 3 dioxygen | intracellular | 1.3.3.4 | A284_04835 | -
protoporphyrinogen IX:menaquinone oxidoreductase | Protoporphyrin + 3 Menaquinol ⇌ protoporphyrinogen(2-) + 3 Menaquinone | intracellular | 1.3.5.3 | A284_04835 | -
Hydroxymethylbilane hydro-lyase(cyclizing) | H2O + uroporphyrinogen III(8-) ⇌ preuroporphyrinogen(8-) | intracellular | 4.2.1.75 | A284_05435 | -
porphobilinogen:(4-[2-carboxyethyl]-3-[carboxymethyl]pyrrol-2-yl)methyltransferase (hydrolysing) | H2O + 4 porphobilinogen(1-) ⇌ 4 NH4(+) + preuroporphyrinogen(8-) | intracellular | 2.5.1.61, 4.2.1.24, 4.3.1.8 | A284_05430 | -
5-aminolevulinate hydro-lyase (adding 5-aminolevulinate and cyclizing; porphobilinogen-forming) | H(+) + 2 H2O + porphobilinogen(1-) ⇌ 2 5-aminolevulinate | intracellular | 4.2.1.24 | A284_05440 | -

Genes: A284_05800, A284_11475, A284_08250, A284_04830, A284_04530, A284_04835, A284_04825, A284_05435, A284_01315, A284_02445, A284_05430, A284_05440, A284_04670, A284_05445, A284_05420, A284_01320, A284_08255, A284_10710

Subsystem: Porphyrin and chlorophyll metabolism